One subsystem of Lreu_LTH2584 (Lactobacillus_reuteri_MM41A_GEM), a genome-scale metabolic model of Limosilactobacillus reuteri: 12 reactions and 21 genes.
The model file names no subsystems; reactions are grouped by the subsystem or pathway that their identifiers have in BiGG, VMH, KEGG or MetaCyc, so a group may be only a fragment of its pathway.

1. Aminopropanol dehydrogenase reversible, EC 1.1.1.75, 2.3.1.37
   Aminoacetone + H+ + NADH ⇌ 1-Aminopropan-2-ol + NAD+  (cytosol)
   Genes: LR3_RS06205

2. Aspartate kinase, EC 2.7.2.4
   L-Aspartate + ATP ⇌ 4-Phospho-L-aspartate + ADP  (cytosol)
   Genes: lp_0979_missing or LR3_RS01145

3. Aspartate-semialdehyde dehydrogenase, EC 1.2.1.11
   L-Aspartate 4-semialdehyde + NADP+ + Phosphate ⇌ 4-Phospho-L-aspartate + H+ + NADPH  (cytosol)
   Genes: LR3_RS01180 or lp_1346_missing

4. L-allo-threonine dehydrogenase, EC 1.1.1.381
   L-Allo-threonine + NADP+ ⇌ L-2-Amino-3-oxobutanoate + H+ + NADPH  (cytosol)
   Genes: LR3_RS01385

5. Homoserine dehydrogenase (NADPH), EC 1.1.1.3
   L-Homoserine + NADP+ ⇌ L-Aspartate 4-semialdehyde + H+ + NADPH  (cytosol)
   Genes: LLMG_RS06750_missing

6. lysine decarboxylase, EC 4.1.1.18
   H+ + L-Lysine → 1,5-Diaminopentane + CO2  (cytosol)
   Genes: LR3_RS04230

7. succinyl diaminopimelate desuccinylase, EC 3.5.1.18
   H2O + N-Succinyl-LL-2,6-diaminoheptanedioate → LL-2,6-Diaminoheptanedioate + Succinate  (cytosol)
   Genes: (LR3_RS08985 or lp_1923_missing) or (LAR_RS00985_missing or LR3_RS08985)

8. diaminopimelate epimerase, EC 5.1.1.7
   LL-2,6-Diaminoheptanedioate ⇌ Meso-2,6-Diaminoheptanedioate  (cytosol)
   Genes: LR3_RS01140

9. Succinyldiaminopimelate transaminase, EC 2.6.1.17
   2-Oxoglutarate + N-Succinyl-LL-2,6-diaminoheptanedioate ⇌ L-Glutamate + N-Succinyl-2-L-amino-6-oxoheptanedioate  (cytosol)
   Genes: (b2662_missing or LR3_RS02030 or b3359_missing or b1748_missing or b0907_missing) or LR3_RS08840

10. tetrahydropicolinate succinylase, EC 2.3.1.117
   H2O [cytosol] + Succinyl-CoA [cytosol] + 2,3,4,5-Tetrahydrodipicolinate [default] → CoA [cytosol] + N-Succinyl-2-L-amino-6-oxoheptanedioate [cytosol]
   Genes: LR3_RS01155

11. Threonine aldolase, EC 4.1.2.48, 4.1.2.5
   L-Threonine ⇌ Acetaldehyde + Glycine  (cytosol)
   Genes: LR3_RS09435 or b0870_missing

12. L-allo-Threonine Aldolase
   L-Allo-threonine → Acetaldehyde + Glycine  (cytosol)
   Genes: LR3_RS09435 or b0870_missing

Genes: LR3_RS06205, LR3_RS01180, lp_1346_missing, lp_0979_missing, LR3_RS01145, LR3_RS01385, LR3_RS01140, LLMG_RS06750_missing, LR3_RS04230, LR3_RS08985, lp_1923_missing, LAR_RS00985_missing, b2662_missing, LR3_RS02030, b3359_missing, b1748_missing, b0907_missing, LR3_RS08840, LR3_RS01155, LR3_RS09435, b0870_missing

Subsystem: Threonine and Lysine Metabolism